1262748.0 (lanl/friendlyNets): Glycolysis / Gluconeogenesis
Organism: Bacteroides sp. CAG:709
11 reactions and 12 genes.
The model file names no subsystems; reactions are grouped by the subsystem or pathway that their identifiers have in BiGG, VMH, KEGG or MetaCyc, so a group may be only a fragment of its pathway.

reaction | equation | compartment | EC | gene rule | PMID
rxn00247_c0: ATP:oxaloacetate carboxy-lyase (transphosphorylating;phosphoenolpyruvate-forming) | Oxaloacetate + ATP -> CO2 + Phosphoenolpyruvate + ADP | cytosol | 4.1.1.49 | CDA94620.1 | -
rxn00148_c0: ATP:pyruvate 2-O-phosphotransferase | ATP + Pyruvate -> ADP + Phosphoenolpyruvate + H+ | cytosol | 2.7.1.40 | CDA94494.1 | -
rxn00781_c0: D-Glyceraldehyde-3-phosphate:NAD+ oxidoreductase(phosphorylating) | Glyceraldehyde3-phosphate + NAD + Phosphate <-> 1,3-Bisphospho-D-glycerate + NADH + H+ | cytosol | 1.2.1.12, 1.2.1.59 | CDA96851.1 | -
rxn01100_c0: ATP:3-phospho-D-glycerate 1-phosphotransferase | ATP + 3-Phosphoglycerate <-> ADP + 1,3-Bisphospho-D-glycerate | cytosol | 2.7.2.3 | CDA95603.1 | -
rxn02380_c0: beta-D-Glucose 6-phosphate ketol-isomerase | beta-D-Glucose 6-phosphate <-> D-fructose-6-phosphate | cytosol | 5.3.1.9 | CDA94289.1 | -
rxn00747_c0: D-glyceraldehyde-3-phosphate aldose-ketose-isomerase | Glyceraldehyde3-phosphate <-> Glycerone-phosphate | cytosol | 5.3.1.1 | CDA94781.1 | -
rxn01106_c0: 2-Phospho-D-glycerate 2,3-phosphomutase | 2-Phospho-D-glycerate <-> 3-Phosphoglycerate | cytosol | 5.4.2.1, 5.4.2.11, 5.4.2.12 | CDA96885.1 | -
rxn00543_c0: Ethanol:NAD+ oxidoreductase | Ethanol + NAD <-> NADH + H+ + Acetaldehyde | cytosol | 1.1.1.1, 1.1.1.71 | CDA96448.1 | -
rxn00506_c0: Acetaldehyde:NAD+ oxidoreductase | H2O + NAD + Acetaldehyde -> Acetate + NADH + 2 H+ | cytosol | 1.2.1.3, 1.2.1.5 | CDA93757.1 | -
rxn00704_c0: alpha-D-Glucose 1-phosphate 1,6-phosphomutase | Glucose-1-phosphate <-> D-glucose-6-phosphate | cytosol | 5.4.2.2, 5.4.2.5 | CDA94294.1 | -
rxn01171_c0: D-glucose 1-epimerase | D-Glucose <-> beta-D-Glucose | cytosol | 5.1.3.3 | CDA96830.1 or CDA95510.1 | -